Cardiolipin Biosynthesis CL(20:4(5Z,8Z,11Z,14Z)/22:6(4Z,7Z,10Z,13Z,16Z,19Z)/16:0/22:5(4Z,7Z,10Z,13Z,16Z)) (SMP0343732)

Organism: Mus musculus
Category: Metabolite Pathway / Metabolic

Reactions among these elements
1. Dihydroxyacetone phosphate + NADH => Glycerol 3-phosphate + NAD; catalysed by Glycerol-3-phosphate dehydrogenase [NAD(+)], cytoplasmic (Gpd1)
2. Arachidonyl-CoA + Glycerol 3-phosphate => Coenzyme A + LysoPA(20:4(5Z,8Z,11Z,14Z)/0:0); catalysed by Glycerol-3-phosphate acyltransferase (Gpam)
3. LysoPA(20:4(5Z,8Z,11Z,14Z)/0:0) + Docosahexaenoyl-CoA => PA(20:4(5Z,8Z,11Z,14Z)/22:6(4Z,7Z,10Z,13Z,16Z,19Z)) + Coenzyme A; catalysed by 1-Acyl-sn-glycerol-3-phosphate acyltransferase epsilon (Agpat5)
4. Cytidine triphosphate + PA(20:4(5Z,8Z,11Z,14Z)/22:6(4Z,7Z,10Z,13Z,16Z,19Z)) => Pyrophosphate + CDP-DG(20:4(5Z,8Z,11Z,14Z)/22:6(4Z,7Z,10Z,13Z,16Z,19Z)); catalysed by Phosphatidate cytidylyltransferase 2 (Cds2)
5. CDP-DG(20:4(5Z,8Z,11Z,14Z)/22:6(4Z,7Z,10Z,13Z,16Z,19Z)) + Glycerol 3-phosphate => PGP(20:4(5Z,8Z,11Z,14Z)/22:6(4Z,7Z,10Z,13Z,16Z,19Z)) + Cytidine monophosphate; catalysed by CDP-diacylglycerol--glycerol-3-phosphate 3-phosphatidyltransferase, mitochondrial (Pgs1)

Proteins
Glycerol-3-phosphate dehydrogenase [NAD(+)], cytoplasmic (Gpd1, P13707); Glycerol-3-phosphate dehydrogenase [NAD(+)], cytoplasmic (Gpd1, Q5DTS5); 1-Acyl-sn-glycerol-3-phosphate acyltransferase epsilon (Agpat5, Q9D1E8); 1-acyl-sn-glycerol-3-phosphate acyltransferase epsilon (Agpat5, Q8CGN6); Phosphatidate cytidylyltransferase 2 (Cds2, Q99L43); Phosphatidate cytidylyltransferase 2 (Cds2, Q6NSU1); CDP-diacylglycerol--glycerol-3-phosphate 3-phosphatidyltransferase, mitochondrial (Pgs1, Q8BHF7); CDP-diacylglycerol--glycerol-3-phosphate 3-phosphatidyltransferase, mitochondrial (Pgs1, Q8R4R7); Phosphatidylglycerophosphatase and protein-tyrosine phosphatase 1 (Ptpmt1, Q66GT5); Phosphatidylglycerophosphatase and protein-tyrosine phosphatase 1 (Ptpmt1, Q9D622); Glycerol-3-phosphate acyltransferase; Cardiolipin synthase

Genes in the diagram
Gpam, Crls1

Metabolites
Arachidonyl-CoA; CDP-DG(16:0/22:5(4Z,7Z,10Z,13Z,16Z)); CDP-DG(20:4(5Z,8Z,11Z,14Z)/22:6(4Z,7Z,10Z,13Z,16Z,19Z)); Coenzyme A; Cytidine monophosphate; Cytidine triphosphate; Dihydroxyacetone phosphate; Docosahexaenoyl-CoA; Glycerol 3-phosphate; Hydrogen Ion; LysoPA(20:4(5Z,8Z,11Z,14Z)/0:0); NAD; NADH; PA(20:4(5Z,8Z,11Z,14Z)/22:6(4Z,7Z,10Z,13Z,16Z,19Z)); PG(16:0/16:0); PGP(20:4(5Z,8Z,11Z,14Z)/22:6(4Z,7Z,10Z,13Z,16Z,19Z)); Phosphate; Pyrophosphate; Water

Description
Cardiolipin (CL) is an important component of the inner mitochondrial membrane where it constitutes about 20% of the total lipid composition. It is essential for the optimal function of numerous enzymes that are involved in mitochondrial energy metabolism (Wikipedia). Cardiolipin biosynthesis occurs mainly in the mitochondria, but there also exists an alternative synthesis route for CDP-diacylglycerol that takes place in the endoplasmic reticulum. This second route may supplement this pathway. All membrane-localized enzymes are coloured dark green in the image. First, dihydroxyacetone phosphate (or glycerone phosphate) from glycolysis is used by the cytosolic enzyme glycerol-3-phosphate dehydrogenase [NAD(+)] to synthesize sn-glycerol 3-phosphate. Second, the mitochondrial outer membrane enzyme glycerol-3-phosphate acyltransferase esterifies an acyl-group to the sn-1 position of sn-glycerol 3-phosphate to form 1-acyl-sn-glycerol 3-phosphate (lysophosphatidic acid or LPA). Third, the enzyme 1-acyl-sn-glycerol-3-phosphate acyltransferase converts LPA into phosphatidic acid (PA or 1,2-diacyl-sn-glycerol 3-phosphate) by esterifying an acyl-group to the sn-2 position of the glycerol backbone. PA is then transferred to the inner mitochondrial membrane to continue cardiolipin synthesis. Fourth, magnesium-dependent phosphatidate cytidylyltransferase catalyzes the conversion of PA into CDP-diacylglycerol. Fifth, CDP-diacylglycerol--glycerol-3-phosphate 3-phosphatidyltransferase synthesizes phosphatidylglycerophosphate (PGP). Sixth, phosphatidylglycerophosphatase and protein-tyrosine phosphatase dephosphorylates PGP to form phosphatidylglycerol (PG). Last, cardiolipin synthase catalyzes the synthesis of cardiolipin by transferring a phosphatidyl group from a second CDP-diacylglycerol to PG. It requires a divalent metal cation cofactor.

References
PMID 3027100, PMID 3755721, PMID 3015943, PMID 1721057, PMID 16682971, PMID 16141072